Di-Inositol-Phosphate biosynthesis in an organism or community that the file does not name
Subsystem of MEint3864Balanced (celawson87/reverseEcology), a genome-scale metabolic model of an organism or community that the file does not name. It holds 4 reactions and 2 genes.

1. 1D-myo-Inositol 3-phosphate phosphahydrolase, EC 3.1.3.25
   H2O + Inositol 3-phosphate => H+ + Phosphate + L-Inositol  (cytoplasm)
   Genes: kb|g.236119.CDS.78

2. myo-Inositol 4-phosphate phosphahydrolase, EC 3.1.3.25
   H2O + Inositol 4-phosphate => H+ + Phosphate + L-Inositol  (cytoplasm)
   Genes: kb|g.236119.CDS.78

3. myo-Inositol 1-phosphate phosphahydrolase, EC 3.1.3.25
   H2O + Inositol 1-phosphate => H+ + Phosphate + L-Inositol  (cytoplasm)
   Genes: kb|g.236119.CDS.78

4. 1L-myo-Inositol-1-phosphate lyase (isomerizing), EC 5.5.1.4
   Inositol 1-phosphate <=> D-glucose-6-phosphate  (cytoplasm)
   Genes: kb|g.236119.CDS.263